Cardiolipin Biosynthesis CL(i-13:0/i-18:0/i-18:0/i-20:0) (SMP0059082, PW060019)

Organism: Homo sapiens
Category: Disease

Summary:
Cardiolipin (CL) is an important component of the inner mitochondrial membrane where it constitutes about 20% of the total lipid composition. It is essential for the optimal function of numerous enzymes that are involved in mitochondrial energy metabolism. (Wikipedia) Cardiolipin biosynthesis occurs mainly in the mitochondria, but there also exists an alternative synthesis route for CDP-diacylglycerol that takes place in the endoplasmic reticulum. This second route may supplement this pathway. All membrane-localized enzymes are coloured dark green in the image. First, dihydroxyacetone phosphate (or glycerone phosphate) from glycolysis is used by the cytosolic enzyme glycerol-3-phosphate dehydrogenase [NAD(+)] to synthesize sn-glycerol 3-phosphate. Second, the mitochondrial outer membrane enzyme glycerol-3-phosphate acyltransferase esterifies an acyl-group to the sn-1 position of sn-glycerol 3-phosphate to form 1-acyl-sn-glycerol 3-phosphate (lysophosphatidic acid or LPA). Third, the enzyme 1-acyl-sn-glycerol-3-phosphate acyltransferase converts LPA into phosphatidic acid (PA or 1,2-diacyl-sn-glycerol 3-phosphate) by esterifying an acyl-group to the sn-2 position of the glycerol backbone. PA is then transferred to the inner mitochondrial membrane to continue cardiolipin synthesis. Fourth, magnesium-dependent phosphatidate cytidylyltransferase catalyzes the conversion of PA into CDP-diacylglycerol. Fifth, CDP-diacylglycerol--glycerol-3-phosphate 3-phosphatidyltransferase synthesizes phosphatidylglycerophosphate (PGP). Sixth, phosphatidylglycerophosphatase and protein-tyrosine phosphatase dephosphorylates PGP to form phosphatidylglycerol (PG). Last, cardiolipin synthase catalyzes the synthesis of cardiolipin by transferring a phosphatidyl group from a second CDP-diacylglycerol to PG. It requires a divalent metal cation cofactor. Newly synthesized cardiolipins undergo remodeling, a process carried out by the enzyme tafazzin. A mutated tafazzin gene disrupts this post-synthetic remodeling and causes Barth syndrome (BTHS), an X-linked human disease (PMID: 16973164). BTHS patients seem to lack acyl specificity and consequently, many potential cardiolipin species can exist (PMID: 16226238).

Steps:
1. NADH + Dihydroxyacetone phosphate + Hydrogen Ion => NAD + Glycerol 3-phosphate; catalyst: Glycerol-3-phosphate dehydrogenase [NAD(+)], cytoplasmic (GPD1)
2. Isotridecanoyl-CoA + Glycerol 3-phosphate => Coenzyme A + LPA(i-13:0/0:0); catalyst: Glycerol-3-phosphate acyltransferase 1, mitochondrial (GPAM)
3. LPA(i-13:0/0:0) + Isooctadecanoyl-CoA => Coenzyme A + PA(i-13:0/i-18:0); catalyst: 1-acyl-sn-glycerol-3-phosphate acyltransferase epsilon (AGPAT5)
4. Cytidine triphosphate + PA(i-13:0/i-18:0) => CDP-DG(i-13:0/i-18:0) + Pyrophosphate; catalyst: Phosphatidate cytidylyltransferase 2 (CDS2); EC 2.7.7.41
5. CDP-DG(i-13:0/i-18:0) + Glycerol 3-phosphate => Cytidine monophosphate + PGP(i-13:0/i-18:0); catalyst: CDP-diacylglycerol--glycerol-3-phosphate 3-phosphatidyltransferase, mitochondrial (PGS1); EC 2.7.8.5
6. PGP(i-13:0/i-18:0) + Water => PG(i-13:0/i-18:0) + Phosphate; catalyst: Phosphatidylglycerophosphatase and protein-tyrosine phosphatase 1 (PTPMT1)
7. PG(i-13:0/i-18:0) + CDP-DG(i-18:0/i-20:0) => Cytidine monophosphate + CL(i-13:0/i-18:0/i-18:0/i-20:0); catalyst: Cardiolipin synthase (CRLS1)

Linked pathways:
Glycolysis via Dihydroxyacetone phosphate

Proteins:
Phosphatidate cytidylyltransferase 2 (CDS2, O95674); Cardiolipin synthase (CRLS1, Q9UJA2); CDP-diacylglycerol--glycerol-3-phosphate 3-phosphatidyltransferase, mitochondrial (PGS1, Q32NB8); Glycerol-3-phosphate acyltransferase 1, mitochondrial (GPAM, Q9HCL2); Glycerol-3-phosphate dehydrogenase [NAD(+)], cytoplasmic (GPD1, P21695); Phosphatidylglycerophosphatase and protein-tyrosine phosphatase 1 (PTPMT1, Q8WUK0); 1-acyl-sn-glycerol-3-phosphate acyltransferase epsilon (AGPAT5, Q9NUQ2)

Metabolites:
CDP-DG(i-13:0/i-18:0); CDP-DG(i-18:0/i-20:0); CL(i-13:0/i-18:0/i-18:0/i-20:0); Coenzyme A; Cytidine monophosphate; Cytidine triphosphate; Dihydroxyacetone phosphate; Glycerol 3-phosphate; Hydrogen Ion; Isooctadecanoyl-CoA; Isotridecanoyl-CoA; LPA(i-13:0/0:0); NAD; NADH; PA(i-13:0/i-18:0); PG(i-13:0/i-18:0); PGP(i-13:0/i-18:0); Phosphate; Pyrophosphate; Water

References:
PMID 16678169, PMID 21173190, PMID 22409430, PMID 18238778, PMID 16460752, PMID 24549054, PMID 7772607, PMID 14702039, PMID 17974005